A KEGG organism pathway
Organism: Paenibacillus sp. YPG26 (Prokaryotes > Bacteria > Bacilli > Paenibacillus)
Genes are placed on KEGG's reference pathway by orthology. The organism may not use every step.
Only part of this genome's gene assignments is listed here. (part 2 of 2)

[Further reactions]
Citrate <=> cis-Aconitate. Citrate <=> cis-Aconitate + H2O (R01325, EC 4.2.1.3). Catalysed by aconitate hydratase A / 2-methylisocitrate dehydratase: acnA (LDO05_03175).
cis-Aconitate <=> Isocitrate. Isocitrate <=> cis-Aconitate + H2O (R01900, EC 4.2.1.3). Catalysed by aconitate hydratase A / 2-methylisocitrate dehydratase: acnA.
(S)-Malate <=> Oxaloacetate. (S)-Malate + NAD+ <=> Oxaloacetate + NADH + H+ (R00342, EC 1.1.1.37). Catalysed by malate dehydrogenase: mdh (LDO05_13740).
Chorismate <=> Anthranilate. Chorismate + Ammonia <=> Anthranilate + Pyruvate + H2O (R00985, EC 4.1.3.27). Catalysed by anthranilate synthase component I: trpE (LDO05_08495).
Chorismate <=> Anthranilate. Chorismate + L-Glutamine <=> Anthranilate + Pyruvate + L-Glutamate (R00986, EC 4.1.3.27). Catalysed by anthranilate synthase component I: trpE.
Indoleglycerol phosphate <=> L-Tryptophan. L-Serine + Indoleglycerol phosphate <=> L-Tryptophan + D-Glyceraldehyde 3-phosphate + H2O (R02722, EC 4.2.1.20). Catalysed by tryptophan synthase alpha chain: trpA.
L-Homoserine <=> O-Phospho-L-homoserine. ATP + L-Homoserine <=> ADP + O-Phospho-L-homoserine (R01771, EC 2.7.1.39). Catalysed by homoserine kinase: thrB (LDO05_05575).
O-Phospho-L-homoserine <=> L-Threonine. O-Phospho-L-homoserine + H2O <=> L-Threonine + Orthophosphate (R01466, EC 4.2.3.1). Catalysed by threonine synthase: thrC (LDO05_04435).
dTDP-glucose <=> dTDP-4-oxo-6-deoxy-D-glucose. dTDP-glucose <=> dTDP-4-oxo-6-deoxy-D-glucose + H2O (R06513, EC 4.2.1.46). Catalysed by dTDP-glucose 4,6-dehydratase: rfbB (LDO05_14460).
L-Arogenate <=> L-Phenylalanine. L-Arogenate <=> L-Phenylalanine + H2O + CO2 (R00691, EC 4.2.1.51). Catalysed by prephenate dehydratase: pheA.
Acetyl-CoA <=> Malonyl-CoA. ATP + Acetyl-CoA + HCO3- <=> ADP + Orthophosphate + Malonyl-CoA (R00742, EC 6.4.1.2). Catalysed by acetyl-CoA carboxylase, biotin carboxylase subunit: accC (LDO05_07980); acetyl-CoA carboxylase carboxyl transferase subunit beta: accD (LDO05_13780); acetyl-CoA carboxylase biotin carboxyl carrier protein: accB (LDO05_07975).
Acetate <=> Acetyl-CoA. ATP + Acetate + CoA <=> AMP + Diphosphate + Acetyl-CoA (R00235, EC 6.2.1.1). Catalysed by acetyl-CoA synthetase: acsA (LDO05_07415).
Malonyl-CoA <=> Dodecanoyl-[acyl-carrier protein]. Malonyl-CoA + Acetyl-CoA <=> Dodecanoyl-[acyl-carrier protein] (R11671). Catalysed by enoyl-[acyl-carrier protein] reductase I: fabI (LDO05_03200).
Pyruvate <=> Phosphoenolpyruvate. ATP + Pyruvate <=> ADP + Phosphoenolpyruvate (R00200, EC 2.7.1.40). Catalysed by pyruvate kinase: pyk (LDO05_13770).
Pyruvate <=> Acetyl-CoA. Pyruvate + CoA + NAD+ <=> Acetyl-CoA + CO2 + NADH + H+ (R00209, EC 1.2.1.104). Catalysed by pyruvate dehydrogenase E1 component subunit alpha: pdhA (LDO05_09295); dihydrolipoyl dehydrogenase: lpdA; pyruvate dehydrogenase E2 component (dihydrolipoyllysine-residue acetyltransferase): LDO05_09305.
Pyruvate <=> Acetyl-CoA. 2 Reduced ferredoxin + Acetyl-CoA + CO2 + 2 H+ <=> 2 Oxidized ferredoxin + Pyruvate + CoA (R01196, EC 1.2.7.11). Catalysed by 2-oxoglutarate/2-oxoacid ferredoxin oxidoreductase subunit alpha: LDO05_11795.
L-Tyrosine <=> 3-(4-Hydroxyphenyl)pyruvate. L-Tyrosine + 2-Oxoglutarate <=> 3-(4-Hydroxyphenyl)pyruvate + L-Glutamate (R00734, EC 2.6.1.9). Catalysed by histidinol-phosphate aminotransferase: hisC.
Dimethylallyl diphosphate <=> tRNA containing 6-isopentenyladenosine. Dimethylallyl diphosphate + tRNA adenine <=> Diphosphate + tRNA containing 6-isopentenyladenosine (R01122, EC 2.5.1.75). Catalysed by tRNA dimethylallyltransferase: miaA (LDO05_09045).
3-[(1-Carboxyvinyl)oxy]benzoate <=> 6-Amino-6-deoxyfutalosine. S-Adenosyl-L-methionine + 3-[(1-Carboxyvinyl)oxy]benzoate + H2O <=> 6-Amino-6-deoxyfutalosine + L-Methionine + HCO3- (R10667, EC 2.5.1.120). Catalysed by aminodeoxyfutalosine synthase: mqnE (LDO05_14725).
Dehypoxanthine futalosine <=> Cyclic dehypoxanthine futalosine. Dehypoxanthine futalosine + S-Adenosyl-L-methionine <=> Cyclic dehypoxanthine futalosine + 5'-Deoxyadenosine + L-Methionine (R08588, EC 1.21.98.1). Catalysed by cyclic dehypoxanthinyl futalosine synthase: mqnC (LDO05_14235).
2-Oxoglutarate <=> Succinyl-CoA. 2 Reduced ferredoxin + Succinyl-CoA + CO2 + 2 H+ <=> 2 Oxidized ferredoxin + 2-Oxoglutarate + CoA (R01197, EC 1.2.7.11, 1.2.7.3). Catalysed by 2-oxoglutarate/2-oxoacid ferredoxin oxidoreductase subunit alpha: LDO05_11795.
2-Oxoglutarate <=> Succinyl-CoA. 2-Oxoglutarate + CoA + NAD+ <=> Succinyl-CoA + CO2 + NADH + H+ (R08549, EC 1.2.1.105). Catalysed by dihydrolipoyl dehydrogenase: lpdA.
L-Glutamate <=> L-Glutamyl 5-phosphate. ATP + L-Glutamate <=> ADP + L-Glutamyl 5-phosphate (R00239, EC 2.7.2.11). Catalysed by glutamate 5-kinase: proB (LDO05_08750).
Uroporphyrinogen I <=> Coproporphyrinogen I. Uroporphyrinogen I <=> Coproporphyrinogen I + 4 CO2 (R04972, EC 4.1.1.37). Catalysed by uroporphyrinogen decarboxylase: hemE.
Coproporphyrinogen III <=> Coproporphyrin III. Coproporphyrinogen III + 3 Oxygen <=> Coproporphyrin III + 3 Hydrogen peroxide (R04178, EC 1.3.3.15). Catalysed by protoporphyrinogen/coproporphyrinogen III oxidase: hemG.
Heme <=> Heme O. Heme + H2O + trans,trans-Farnesyl diphosphate <=> Heme O + Diphosphate (R07411, EC 2.5.1.141). Catalysed by heme o synthase: cyoE (LDO05_14840).
3-Phospho-D-glycerate <=> 3-Phosphonooxypyruvate. 3-Phospho-D-glycerate + NAD+ <=> 3-Phosphonooxypyruvate + NADH + H+ (R01513, EC 1.1.1.95). Catalysed by D-3-phosphoglycerate dehydrogenase / 2-oxoglutarate reductase: serA (LDO05_08305).
L-Serine <=> Pyruvate. L-Serine <=> Pyruvate + Ammonia (R00220, EC 4.3.1.19). Catalysed by threonine dehydratase: ilvA (LDO05_03385).
L-Serine <=> O-Phospho-L-serine. O-Phospho-L-serine + H2O <=> L-Serine + Orthophosphate (R00582, EC 3.1.3.3). Catalysed by phosphoserine phosphatase: LDO05_09140.
O-Phospho-L-serine <=> 3-Phosphonooxypyruvate. O-Phospho-L-serine + 2-Oxoglutarate <=> 3-Phosphonooxypyruvate + L-Glutamate (R04173, EC 2.6.1.52). Catalysed by phosphoserine aminotransferase: serC (LDO05_14155).
L-Homocysteine <=> L-Methionine. 5-Methyltetrahydrofolate + L-Homocysteine <=> Tetrahydrofolate + L-Methionine (R00946, EC 2.1.1.13). Catalysed by 5-methyltetrahydrofolate--homocysteine methyltransferase: metH (LDO05_09155).
2-(2'-Methylthio)ethylmalic acid <=> 3-(2'-Methylthio)ethylmalic acid (R08620, EC 4.2.1.170). Catalysed by 3-isopropylmalate/(R)-2-methylmalate dehydratase large subunit: leuC.
L-Homocysteine <=> L-Methionine. 5-Methyltetrahydropteroyltri-L-glutamate + L-Homocysteine <=> Tetrahydropteroyltri-L-glutamate + L-Methionine (R04405, EC 2.1.1.14). Catalysed by 5-methyltetrahydropteroyltriglutamate--homocysteine methyltransferase: metE (LDO05_11500).
2-Phospho-D-glycerate <=> Phosphoenolpyruvate. 2-Phospho-D-glycerate <=> Phosphoenolpyruvate + H2O (R00658, EC 4.2.1.11). Catalysed by enolase 1/2/3: eno (LDO05_01240).
2-Phospho-D-glycerate <=> 3-Phospho-D-glycerate (R01518, EC 5.4.2.12). Catalysed by 2,3-bisphosphoglycerate-independent phosphoglycerate mutase: gpmI (LDO05_01235).
Ammonia <=> L-Glutamine. L-Glutamine + H2O <=> L-Glutamate + Ammonia (R00256, EC 3.5.1.2, 6.3.5.5). Catalysed by carbamoyl-phosphate synthase large subunit: carB; phosphoribosylformylglycinamidine synthase subunit PurQ / glutaminase: purQ (LDO05_03350).
L-Proline <=> (S)-1-Pyrroline-5-carboxylate. L-Proline + NAD+ <=> (S)-1-Pyrroline-5-carboxylate + NADH + H+ (R01248, EC 1.5.1.2). Catalysed by pyrroline-5-carboxylate reductase: proC (LDO05_08740).
L-Proline <=> (S)-1-Pyrroline-5-carboxylate. L-Proline + NADP+ <=> (S)-1-Pyrroline-5-carboxylate + NADPH + H+ (R01251, EC 1.5.1.2). Catalysed by pyrroline-5-carboxylate reductase: proC.
ATP + Glycerol <=> ADP + sn-Glycerol 3-phosphate (R00847, EC 2.7.1.30). Catalysed by glycerol kinase: glpK (LDO05_18635).
Phosphatidylserine <=> Phosphatidylethanolamine. Phosphatidylserine <=> Phosphatidylethanolamine + CO2 (R02055, EC 4.1.1.65). Catalysed by phosphatidylserine decarboxylase: asd (LDO05_14505).
ADP <=> ATP. ATP + NDP <=> ADP + Nucleoside triphosphate (R00331, EC 2.7.4.6). Catalysed by nucleoside-diphosphate kinase: ndk (LDO05_08465), ndk (LDO05_13295).
N-Acetyl-L-glutamate 5-semialdehyde <=> N-Acetyl-L-glutamate 5-phosphate. N-Acetyl-L-glutamate 5-semialdehyde + Orthophosphate + NADP+ <=> N-Acetyl-L-glutamate 5-phosphate + NADPH + H+ (R03443, EC 1.2.1.38). Catalysed by N-acetyl-gamma-glutamyl-phosphate reductase: argC (LDO05_09880), argC (LDO05_16455).
S-Adenosylmethioninamine + Putrescine <=> Spermidine. S-Adenosylmethioninamine + Putrescine <=> 5'-Methylthioadenosine + Spermidine (R01920, EC 2.5.1.16). Catalysed by spermidine synthase: speE (LDO05_00790).
sn-Glycerol 3-phosphate <=> Glycerone phosphate. sn-Glycerol 3-phosphate + NAD+ <=> Glycerone phosphate + NADH + H+ (R00842, EC 1.1.1.94). Catalysed by glycerol-3-phosphate dehydrogenase (NAD(P)+): LDO05_08385.
sn-Glycerol 3-phosphate <=> Glycerone phosphate. sn-Glycerol 3-phosphate + NADP+ <=> Glycerone phosphate + NADPH + H+ (R00844, EC 1.1.1.94). Catalysed by glycerol-3-phosphate dehydrogenase (NAD(P)+): LDO05_08385.
D-Ribulose 5-phosphate <=> D-Xylulose 5-phosphate (R01529, EC 5.1.3.1). Catalysed by ribulose-phosphate 3-epimerase: rpe (LDO05_07610).
D-Fructose 6-phosphate <=> D-Fructose 1,6-bisphosphate. ATP + D-Fructose 6-phosphate <=> ADP + D-Fructose 1,6-bisphosphate (R00756, EC 2.7.1.11). Catalysed by 6-phosphofructokinase 1: pfkA (LDO05_13010).
D-Fructose 1,6-bisphosphate <=> Glycerone phosphate + D-Glyceraldehyde 3-phosphate (R01068, EC 4.1.2.13). Catalysed by fructose-bisphosphate aldolase, class II: fba (LDO05_00845).
D-Glyceraldehyde 3-phosphate <=> Glycerone phosphate (R01015, EC 5.3.1.1). Catalysed by triosephosphate isomerase (TIM): tpiA (LDO05_01230).
D-Glyceraldehyde 3-phosphate <=> 3-Phospho-D-glyceroyl phosphate. D-Glyceraldehyde 3-phosphate + Orthophosphate + NAD+ <=> 3-Phospho-D-glyceroyl phosphate + NADH + H+ (R01061, EC 1.2.1.12). Catalysed by glyceraldehyde 3-phosphate dehydrogenase (phosphorylating): gap (LDO05_01220).
D-Glyceraldehyde 3-phosphate + D-Fructose 6-phosphate <=> D-Erythrose 4-phosphate + D-Xylulose 5-phosphate. D-Fructose 6-phosphate + D-Glyceraldehyde 3-phosphate <=> D-Erythrose 4-phosphate + D-Xylulose 5-phosphate (R01067, EC 2.2.1.1). Catalysed by transketolase: tkt (LDO05_04745).
D-Glyceraldehyde 3-phosphate + Sedoheptulose 7-phosphate <=> D-Xylulose 5-phosphate + D-Ribose 5-phosphate. Sedoheptulose 7-phosphate + D-Glyceraldehyde 3-phosphate <=> D-Ribose 5-phosphate + D-Xylulose 5-phosphate (R01641, EC 2.2.1.1). Catalysed by transketolase: tkt.
D-Ribose 5-phosphate <=> D-Ribulose 5-phosphate (R01056, EC 5.3.1.6). Catalysed by ribose 5-phosphate isomerase A: rpiA (LDO05_12540).
2-Oxoadipate <=> Glutaryl-CoA. 2-Oxoadipate + CoA + NAD+ <=> Glutaryl-CoA + CO2 + NADH + H+ (R01933, EC 1.2.1.-). Catalysed by dihydrolipoyl dehydrogenase: lpdA.
Indole <=> L-Tryptophan. L-Serine + Indole <=> L-Tryptophan + H2O (R00674, EC 4.2.1.20). Catalysed by tryptophan synthase alpha chain: trpA.
S-Adenosyl-L-methionine <=> S-Adenosylmethioninamine. S-Adenosyl-L-methionine + H+ <=> S-Adenosylmethioninamine + CO2 (R00178, EC 4.1.1.50). Catalysed by S-adenosylmethionine decarboxylase: speD (LDO05_04920), speD (LDO05_05420).
Agmatine <=> Putrescine. Agmatine + H2O <=> Putrescine + Urea (R01157, EC 3.5.3.11). Catalysed by agmatinase: speB (LDO05_00795).
Isocitrate <=> Oxalosuccinate. Isocitrate + NADP+ <=> Oxalosuccinate + NADPH + H+ (R01899, EC 1.1.1.42). Catalysed by isocitrate dehydrogenase: icd (LDO05_13745).
Oxalosuccinate <=> 2-Oxoglutarate. Oxalosuccinate <=> 2-Oxoglutarate + CO2 (R00268, EC 1.1.1.42). Catalysed by isocitrate dehydrogenase: icd.
(S)-Malate <=> Fumarate. (S)-Malate <=> Fumarate + H2O (R01082, EC 4.2.1.2). Catalysed by fumarate hydratase, class II: fumC (LDO05_12620).
beta-D-Glucose 6-phosphate <=> D-Glucono-1,5-lactone 6-phosphate. beta-D-Glucose 6-phosphate + NADP+ <=> D-Glucono-1,5-lactone 6-phosphate + NADPH + H+ (R02736, EC 1.1.1.363, 1.1.1.49). Catalysed by glucose-6-phosphate 1-dehydrogenase: zwf (LDO05_11005), zwf (LDO05_14990).
6-Phospho-D-gluconate <=> D-Ribulose 5-phosphate. 6-Phospho-D-gluconate + NADP+ <=> D-Ribulose 5-phosphate + CO2 + NADPH + H+ (R01528, EC 1.1.1.44). Catalysed by 6-phosphogluconate dehydrogenase: gndA (LDO05_07360), gnd (LDO05_11000).
6-Phospho-D-gluconate <=> D-Ribulose 5-phosphate. 6-Phospho-D-gluconate + NAD+ <=> D-Ribulose 5-phosphate + CO2 + NADH + H+ (R10221, EC 1.1.1.343). Catalysed by 6-phosphogluconate dehydrogenase: gndA, gnd.
beta-D-Glucose 6-phosphate <=> D-Glucono-1,5-lactone 6-phosphate. beta-D-Glucose 6-phosphate + NAD+ <=> D-Glucono-1,5-lactone 6-phosphate + NADH + H+ (R10907, EC 1.1.1.363). Catalysed by glucose-6-phosphate 1-dehydrogenase: zwf.
D-Glucose 6-phosphate <=> D-Glucose. ATP + D-Glucose <=> ADP + D-Glucose 6-phosphate (R00299, EC 2.7.1.2). Catalysed by glucokinase: LDO05_01145.
D-Gluconic acid <=> 6-Phospho-D-gluconate. ATP + D-Gluconic acid <=> ADP + 6-Phospho-D-gluconate (R01737, EC 2.7.1.12). Catalysed by gluconokinase: gntK (LDO05_12565), gntK (LDO05_18865).
Starch <=> D-Glucose 1-phosphate. Starch + Orthophosphate <=> Amylose + D-Glucose 1-phosphate (R02111, EC 2.4.1.1). Catalysed by glycogen phosphorylase: LDO05_11200; pullulanase: pulA (LDO05_02250), pulA (LDO05_11135).
Starch <=> Maltose + Dextrin. Starch <=> Dextrin + Maltose (R02112, EC 3.2.1.1). Catalysed by alpha-amylase: LDO05_04085.
Maltodextrin <=> Maltose. Maltodextrin + H2O <=> Maltose (R11262, EC 3.2.1.1). Catalysed by alpha-amylase: LDO05_04085.
L-Homoserine <=> O-Succinyl-L-homoserine. Succinyl-CoA + L-Homoserine <=> CoA + O-Succinyl-L-homoserine (R01777, EC 2.3.1.46). Catalysed by homoserine O-succinyltransferase/O-acetyltransferase: metA (LDO05_14250).
Succinate <=> Succinyl-CoA. ATP + Succinate + CoA <=> ADP + Orthophosphate + Succinyl-CoA (R00405, EC 6.2.1.5). Catalysed by succinyl-CoA synthetase alpha subunit: sucD (LDO05_12260); succinyl-CoA synthetase beta subunit: sucC (LDO05_12265).
Succinate <=> Fumarate. Quinone + Succinate <=> Hydroquinone + Fumarate (R02164, EC 1.3.5.1). Catalysed by succinate dehydrogenase flavoprotein subunit: sdhA (LDO05_14585); succinate dehydrogenase iron-sulfur subunit: sdhB (LDO05_14580).
L-Threonine <=> 2-Oxobutanoate. L-Threonine <=> 2-Oxobutanoate + Ammonia (R00996, EC 4.3.1.19). Catalysed by threonine dehydratase: ilvA.
Fe-coproporphyrin III <=> Coproporphyrin III. Fe-coproporphyrin III + 2 H+ <=> Coproporphyrin III + Fe2+ (R11329, EC 4.99.1.9). Catalysed by protoporphyrin/coproporphyrin ferrochelatase: hemH.
Aminofructose 6-phosphate <=> Iminoerythrose 4-phosphate. Aminofructose 6-phosphate + D-Ribose 5-phosphate <=> Iminoerythrose 4-phosphate + Sedoheptulose 7-phosphate (R06590, EC 2.2.1.1). Catalysed by transketolase: tkt.
IMP <=> 1-(5'-Phosphoribosyl)-5-formamido-4-imidazolecarboxamide. IMP + H2O <=> 1-(5'-Phosphoribosyl)-5-formamido-4-imidazolecarboxamide (R01127, EC 3.5.4.10). Catalysed by phosphoribosylaminoimidazolecarboxamide formyltransferase / IMP cyclohydrolase: purH (LDO05_03375).
Xanthosine 5'-phosphate <=> Xanthine. Xanthosine 5'-phosphate + Diphosphate <=> Xanthine + 5-Phospho-alpha-D-ribose 1-diphosphate (R02142, EC 2.4.2.8). Catalysed by hypoxanthine phosphoribosyltransferase: hpt (LDO05_00285).
Xanthosine 5'-phosphate <=> Xanthosine. Xanthosine 5'-phosphate + H2O <=> Xanthosine + Orthophosphate (R02719, EC 3.1.3.5). Catalysed by 2',3'-cyclic-nucleotide 2'-phosphodiesterase / 3'-nucleotidase / 5'-nucleotidase: LDO05_15920.
Xanthosine <=> Xanthine. Xanthosine + Orthophosphate <=> Xanthine + alpha-D-Ribose 1-phosphate (R02297, EC 2.4.2.1). Catalysed by purine-nucleoside phosphorylase: deoD (LDO05_04410).
Sulfate <=> Adenylyl sulfate. ATP + Sulfate <=> Diphosphate + Adenylyl sulfate (R00529, EC 2.7.7.4). Catalysed by sulfate adenylyltransferase: sat (LDO05_15910).
L-Asparagine <=> L-Aspartate. ATP + L-Aspartate + L-Glutamine + H2O <=> AMP + Diphosphate + L-Asparagine + L-Glutamate (R00578, EC 6.3.5.4). Catalysed by asparagine synthase (glutamine-hydrolysing): asnB (LDO05_05280).
Ethanol <=> Acetaldehyde. Ethanol + NAD+ <=> Acetaldehyde + NADH + H+ (R00754, EC 1.1.1.1). Catalysed by S-(hydroxymethyl)glutathione dehydrogenase / alcohol dehydrogenase: LDO05_09705; acetaldehyde dehydrogenase / alcohol dehydrogenase: adhE (LDO05_07825).
5-Phosphoribosylamine <=> 5-Phospho-alpha-D-ribose 1-diphosphate. 5-Phosphoribosylamine + Diphosphate + L-Glutamate <=> L-Glutamine + 5-Phospho-alpha-D-ribose 1-diphosphate + H2O (R01072, EC 2.4.2.14). Catalysed by amidophosphoribosyltransferase: purF (LDO05_03360).
beta-D-Glucose <=> beta-D-Glucose 6-phosphate. ATP + beta-D-Glucose <=> ADP + beta-D-Glucose 6-phosphate (R01600, EC 2.7.1.2). Catalysed by glucokinase: LDO05_01145.
Apo-[acyl-carrier protein] <=> Acyl-carrier protein. CoA + Apo-[acyl-carrier protein] <=> Adenosine 3',5'-bisphosphate + Acyl-carrier protein (R01625, EC 2.7.8.7). Catalysed by holo-[acyl-carrier protein] synthase: acpS (LDO05_03080).
alpha-D-Glucose <=> alpha-D-Glucose 6-phosphate. ATP + alpha-D-Glucose <=> ADP + alpha-D-Glucose 6-phosphate (R01786, EC 2.7.1.2). Catalysed by glucokinase: LDO05_01145.
5-Phosphoribosylamine <=> 5'-Phosphoribosylglycinamide. ATP + 5-Phosphoribosylamine + Glycine <=> ADP + Orthophosphate + 5'-Phosphoribosylglycinamide (R04144, EC 6.3.4.13). Catalysed by phosphoribosylamine---glycine ligase: purD (LDO05_03380).
5'-Phosphoribosylglycinamide <=> 5'-Phosphoribosyl-N-formylglycinamide. 10-Formyltetrahydrofolate + 5'-Phosphoribosylglycinamide <=> Tetrahydrofolate + 5'-Phosphoribosyl-N-formylglycinamide (R04325, EC 2.1.2.2). Catalysed by phosphoribosylglycinamide formyltransferase 1: purN (LDO05_03370).
5'-Phosphoribosyl-N-formylglycinamide <=> 2-(Formamido)-N1-(5'-phosphoribosyl)acetamidine. ATP + 5'-Phosphoribosyl-N-formylglycinamide + L-Glutamine + H2O <=> ADP + Orthophosphate + 2-(Formamido)-N1-(5'-phosphoribosyl)acetamidine + L-Glutamate (R04463, EC 6.3.5.3). Catalysed by phosphoribosylformylglycinamidine synthase subunit PurS: purS (LDO05_03345); phosphoribosylformylglycinamidine synthase subunit PurQ / glutaminase: purQ; phosphoribosylformylglycinamidine synthase subunit PurL: purL (LDO05_03355).
2-(Formamido)-N1-(5'-phosphoribosyl)acetamidine <=> Aminoimidazole ribotide. ATP + 2-(Formamido)-N1-(5'-phosphoribosyl)acetamidine <=> ADP + Orthophosphate + Aminoimidazole ribotide (R04208, EC 6.3.3.1). Catalysed by phosphoribosylformylglycinamidine cyclo-ligase: purM (LDO05_03365).
Aminoimidazole ribotide <=> 5-Carboxyamino-1-(5-phospho-D-ribosyl)imidazole. ATP + Aminoimidazole ribotide + HCO3- <=> ADP + Orthophosphate + 5-Carboxyamino-1-(5-phospho-D-ribosyl)imidazole (R07404, EC 6.3.4.18). Catalysed by 5-(carboxyamino)imidazole ribonucleotide synthase: purK (LDO05_03330).
1-(5-Phospho-D-ribosyl)-5-amino-4-imidazolecarboxylate <=> 1-(5'-Phosphoribosyl)-5-amino-4-(N-succinocarboxamide)-imidazole. ATP + 1-(5-Phospho-D-ribosyl)-5-amino-4-imidazolecarboxylate + L-Aspartate <=> ADP + Orthophosphate + 1-(5'-Phosphoribosyl)-5-amino-4-(N-succinocarboxamide)-imidazole (R04591, EC 6.3.2.6). Catalysed by phosphoribosylaminoimidazole-succinocarboxamide synthase: LDO05_03340.
1-(5'-Phosphoribosyl)-5-amino-4-(N-succinocarboxamide)-imidazole <=> 1-(5'-Phosphoribosyl)-5-amino-4-imidazolecarboxamide. 1-(5'-Phosphoribosyl)-5-amino-4-(N-succinocarboxamide)-imidazole <=> Fumarate + 1-(5'-Phosphoribosyl)-5-amino-4-imidazolecarboxamide (R04559, EC 4.3.2.2). Catalysed by adenylosuccinate lyase: purB (LDO05_03335).
1-(5'-Phosphoribosyl)-5-amino-4-imidazolecarboxamide <=> 1-(5'-Phosphoribosyl)-5-formamido-4-imidazolecarboxamide. 10-Formyltetrahydrofolate + 1-(5'-Phosphoribosyl)-5-amino-4-imidazolecarboxamide <=> Tetrahydrofolate + 1-(5'-Phosphoribosyl)-5-formamido-4-imidazolecarboxamide (R04560, EC 2.1.2.3). Catalysed by phosphoribosylaminoimidazolecarboxamide formyltransferase / IMP cyclohydrolase: purH.
UDP-glucose <=> D-Glucose 1-phosphate. UTP + D-Glucose 1-phosphate <=> Diphosphate + UDP-glucose (R00289, EC 2.7.7.9). Catalysed by UTP--glucose-1-phosphate uridylyltransferase: galU (LDO05_13570).
(S)-3-Methyl-2-oxopentanoic acid + Enzyme N6-(lipoyl)lysine <=> [Dihydrolipoyllysine-residue (2-methylpropanoyl)transferase] S-(2-methylbutanoyl)dihydrolipoyllysine + CO2 (R04225, EC 1.2.4.4). Catalysed by 2-oxoisovalerate dehydrogenase E1 component subunit beta: LDO05_08100.
Enzyme N6-(dihydrolipoyl)lysine + NAD+ <=> Enzyme N6-(lipoyl)lysine + NADH + H+ (R07618, EC 1.8.1.4). Catalysed by dihydrolipoyl dehydrogenase: lpdA.
Sinigrin-6-phosphate + H2O <=> Allyl isothiocyanate + Sulfate + D-Glucose 6-phosphate (R13792, EC 3.2.1.86). Catalysed by 6-phospho-beta-glucosidase: LDO05_09965.

[Other genes on the map]
plsX (LDO05_12410): phosphate acyltransferase [K03621; EC 2.3.1.274]

The pathway described above: Biosynthesis of secondary metabolites - Paenibacillus sp. YPG26
KEGG pathway payg01110

[Modules complete in this genome]
Lysine biosynthesis, DAP aminotransferase pathway, aspartate => lysine (M00527)
Valine/isoleucine biosynthesis, pyruvate => valine / 2-oxobutanoate => isoleucine (M00019)
Cysteine biosynthesis, serine => cysteine (M00021)
Shikimate pathway, phosphoenolpyruvate + erythrose-4P => chorismate (M00022)
C10-C20 isoprenoid biosynthesis, bacteria (M00364)
Histidine biosynthesis, PRPP => histidine (M00026)
Pantothenate biosynthesis, valine/L-aspartate => pantothenate (M00119)
C5 isoprenoid biosynthesis, non-mevalonate pathway (M00096)
Leucine biosynthesis, 2-oxoisovalerate => 2-oxoisocaproate (M00432)
dTDP-L-Rha biosynthesis, Glc-1P => dTDP-L-Rha (M00793)
